Fatty acid metabolism - Mucilaginibacter saanensis
KEGG pathway msae01212
Organism: Mucilaginibacter saanensis (Prokaryotes > Bacteria > Bacteroidota > Mucilaginibacter)
Projected from a reference pathway through KEGG orthologs, so not all of it need apply to this organism.
Only part of this genome's gene assignments is listed here.
Class: Pathway map

Reactions
Acetyl-CoA => Malonyl-CoA. ATP + Acetyl-CoA + HCO3- <=> ADP + Orthophosphate + Malonyl-CoA (R00742, EC 6.4.1.2). Catalysed by acetyl-CoA carboxylase, biotin carboxylase subunit: accC (HDF21_07270); acetyl-CoA carboxylase carboxyl transferase subunit beta: accD (HDF21_22245).
